A KEGG organism pathway
Organism: Desulfocurvibacter africanus subsp. africanus (Prokaryotes > Bacteria > Thermodesulfobacteriota > Desulfocurvibacter)
The steps and any description are KEGG's general ones. This genome's genes are matched to them by orthology.
Only part of this genome's gene assignments is listed here. (part 1 of 3)

[Reaction sequence 1 (genes listed for only part of it)]
1. Acetyl-[acyl-carrier protein] + Malonyl-[acyl-carrier protein] <=> Acetoacetyl-[acp]. Acetyl-[acyl-carrier protein] + Malonyl-[acyl-carrier protein] <=> Acetoacetyl-[acp] + CO2 + Acyl-carrier protein (R04355, EC 2.3.1.179, 2.3.1.41). Catalysed by 3-oxoacyl-[acyl-carrier-protein] synthase I: Desaf_3663; 3-oxoacyl-[acyl-carrier-protein] synthase II: Desaf_2347, Desaf_3660, Desaf_3665, Desaf_3677.
2. Acetoacetyl-[acp] <=> (3R)-3-Hydroxybutanoyl-[acyl-carrier protein]. Reaction R04533.
3. (3R)-3-Hydroxybutanoyl-[acyl-carrier protein] <=> But-2-enoyl-[acyl-carrier protein]. Reaction R04428.
4. But-2-enoyl-[acyl-carrier protein] <=> Butyryl-[acp]. Butyryl-[acp] + NAD+ <=> But-2-enoyl-[acyl-carrier protein] + NADH + H+ (R04429, EC 1.3.1.9). Catalysed by enoyl-[acyl-carrier protein] reductase I: Desaf_3205. Alternatively: Butyryl-[acp] + NADP+ <=> But-2-enoyl-[acyl-carrier protein] + NADPH + H+ (R04430, EC 1.3.1.10). Catalysed by enoyl-[acyl-carrier protein] reductase I: Desaf_3205.
5. Butyryl-[acp] + Malonyl-[acyl-carrier protein] <=> 3-Oxohexanoyl-[acp]. Butyryl-[acp] + Malonyl-[acyl-carrier protein] <=> 3-Oxohexanoyl-[acp] + CO2 + Acyl-carrier protein (R04952, EC 2.3.1.179, 2.3.1.41). Catalysed by 3-oxoacyl-[acyl-carrier-protein] synthase I: Desaf_3663; 3-oxoacyl-[acyl-carrier-protein] synthase II: Desaf_2347, Desaf_3660, Desaf_3665, Desaf_3677.
6. 3-Oxohexanoyl-[acp] <=> (3R)-3-Hydroxyhexanoyl-[acyl-carrier protein]. Reaction R04953.
7. (3R)-3-Hydroxyhexanoyl-[acyl-carrier protein] <=> trans-Hex-2-enoyl-[acp]. Reaction R04954.
8. trans-Hex-2-enoyl-[acp] <=> Hexanoyl-[acp]. Hexanoyl-[acp] + NAD+ <=> trans-Hex-2-enoyl-[acp] + NADH + H+ (R04955, EC 1.3.1.9). Catalysed by enoyl-[acyl-carrier protein] reductase I: Desaf_3205. Alternatively: Hexanoyl-[acp] + NADP+ <=> trans-Hex-2-enoyl-[acp] + NADPH + H+ (R04956, EC 1.3.1.10). Catalysed by enoyl-[acyl-carrier protein] reductase I: Desaf_3205.
9. Hexanoyl-[acp] + Malonyl-[acyl-carrier protein] <=> 3-Oxooctanoyl-[acp]. Hexanoyl-[acp] + Malonyl-[acyl-carrier protein] <=> 3-Oxooctanoyl-[acp] + CO2 + Acyl-carrier protein (R04957, EC 2.3.1.179, 2.3.1.41). Catalysed by 3-oxoacyl-[acyl-carrier-protein] synthase I: Desaf_3663; 3-oxoacyl-[acyl-carrier-protein] synthase II: Desaf_2347, Desaf_3660, Desaf_3665, Desaf_3677.
10. 3-Oxooctanoyl-[acp] <=> (3R)-3-Hydroxyoctanoyl-[acyl-carrier protein]. Reaction R04536.
11. (3R)-3-Hydroxyoctanoyl-[acyl-carrier protein] <=> trans-Oct-2-enoyl-[acp]. Reaction R04537.
12. trans-Oct-2-enoyl-[acp] <=> Octanoyl-[acp]. Octanoyl-[acp] + NAD+ <=> trans-Oct-2-enoyl-[acp] + NADH + H+ (R04958, EC 1.3.1.9). Catalysed by enoyl-[acyl-carrier protein] reductase I: Desaf_3205. Alternatively: Octanoyl-[acp] + NADP+ <=> trans-Oct-2-enoyl-[acp] + NADPH + H+ (R04959, EC 1.3.1.10). Catalysed by enoyl-[acyl-carrier protein] reductase I: Desaf_3205.
13. Octanoyl-[acp] + Malonyl-[acyl-carrier protein] <=> 3-Oxodecanoyl-[acp]. Octanoyl-[acp] + Malonyl-[acyl-carrier protein] <=> 3-Oxodecanoyl-[acp] + CO2 + Acyl-carrier protein (R04960, EC 2.3.1.179, 2.3.1.41). Catalysed by 3-oxoacyl-[acyl-carrier-protein] synthase I: Desaf_3663; 3-oxoacyl-[acyl-carrier-protein] synthase II: Desaf_2347, Desaf_3660, Desaf_3665, Desaf_3677.
14. 3-Oxodecanoyl-[acp] <=> (3R)-3-Hydroxydecanoyl-[acyl-carrier protein]. Reaction R04534.
15. (3R)-3-Hydroxydecanoyl-[acyl-carrier protein] <=> trans-Dec-2-enoyl-[acp]. Reaction R04535.
16. trans-Dec-2-enoyl-[acp] <=> Decanoyl-[acp]. Decanoyl-[acp] + NAD+ <=> trans-Dec-2-enoyl-[acp] + NADH + H+ (R04961, EC 1.3.1.9). Catalysed by enoyl-[acyl-carrier protein] reductase I: Desaf_3205. Alternatively: Decanoyl-[acp] + NADP+ <=> trans-Dec-2-enoyl-[acp] + NADPH + H+ (R04962, EC 1.3.1.10). Catalysed by enoyl-[acyl-carrier protein] reductase I: Desaf_3205.
17. Decanoyl-[acp] + Malonyl-[acyl-carrier protein] <=> 3-Oxododecanoyl-[acp]. Decanoyl-[acp] + Malonyl-[acyl-carrier protein] <=> 3-Oxododecanoyl-[acp] + CO2 + Acyl-carrier protein (R04963, EC 2.3.1.179, 2.3.1.41). Catalysed by 3-oxoacyl-[acyl-carrier-protein] synthase I: Desaf_3663; 3-oxoacyl-[acyl-carrier-protein] synthase II: Desaf_2347, Desaf_3660, Desaf_3665, Desaf_3677.
18. 3-Oxododecanoyl-[acp] <=> (3R)-3-Hydroxydodecanoyl-[acyl-carrier protein]. Reaction R04964.
19. (3R)-3-Hydroxydodecanoyl-[acyl-carrier protein] <=> trans-Dodec-2-enoyl-[acp]. Reaction R04965.
20. trans-Dodec-2-enoyl-[acp] <=> Dodecanoyl-[acyl-carrier protein]. Dodecanoyl-[acyl-carrier protein] + NAD+ <=> trans-Dodec-2-enoyl-[acp] + NADH + H+ (R04724, EC 1.3.1.9). Catalysed by enoyl-[acyl-carrier protein] reductase I: Desaf_3205. Alternatively: Dodecanoyl-[acyl-carrier protein] + NADP+ <=> trans-Dodec-2-enoyl-[acp] + NADPH + H+ (R04725, EC 1.3.1.10). Catalysed by enoyl-[acyl-carrier protein] reductase I: Desaf_3205.
21. Dodecanoyl-[acyl-carrier protein] + Malonyl-[acyl-carrier protein] <=> 3-Oxotetradecanoyl-[acp]. Dodecanoyl-[acyl-carrier protein] + Malonyl-[acyl-carrier protein] <=> 3-Oxotetradecanoyl-[acp] + CO2 + Acyl-carrier protein (R04726, EC 2.3.1.179, 2.3.1.41). Catalysed by 3-oxoacyl-[acyl-carrier-protein] synthase I: Desaf_3663; 3-oxoacyl-[acyl-carrier-protein] synthase II: Desaf_2347, Desaf_3660, Desaf_3665, Desaf_3677.
22. 3-Oxotetradecanoyl-[acp] <=> (3R)-3-Hydroxytetradecanoyl-[acyl-carrier protein]. Reaction R04566.
23. (3R)-3-Hydroxytetradecanoyl-[acyl-carrier protein] <=> trans-Tetradec-2-enoyl-[acp]. Reaction R04568.
24. trans-Tetradec-2-enoyl-[acp] <=> Tetradecanoyl-[acp]. Tetradecanoyl-[acp] + NAD+ <=> trans-Tetradec-2-enoyl-[acp] + NADH + H+ (R04966, EC 1.3.1.9). Catalysed by enoyl-[acyl-carrier protein] reductase I: Desaf_3205. Alternatively: Tetradecanoyl-[acp] + NADP+ <=> trans-Tetradec-2-enoyl-[acp] + NADPH + H+ (R04967, EC 1.3.1.10). Catalysed by enoyl-[acyl-carrier protein] reductase I: Desaf_3205.
25. Tetradecanoyl-[acp] + Malonyl-[acyl-carrier protein] <=> 3-Oxohexadecanoyl-[acp]. Tetradecanoyl-[acp] + Malonyl-[acyl-carrier protein] <=> 3-Oxohexadecanoyl-[acp] + CO2 + Acyl-carrier protein (R04968, EC 2.3.1.179, 2.3.1.41). Catalysed by 3-oxoacyl-[acyl-carrier-protein] synthase I: Desaf_3663; 3-oxoacyl-[acyl-carrier-protein] synthase II: Desaf_2347, Desaf_3660, Desaf_3665, Desaf_3677.
26. 3-Oxohexadecanoyl-[acp] <=> (3R)-3-Hydroxypalmitoyl-[acyl-carrier protein]. Reaction R04543.
27. (3R)-3-Hydroxypalmitoyl-[acyl-carrier protein] <=> trans-Hexadec-2-enoyl-[acp]. Reaction R04544.
28. trans-Hexadec-2-enoyl-[acp] <=> Hexadecanoyl-[acp]. Hexadecanoyl-[acp] + NAD+ <=> trans-Hexadec-2-enoyl-[acp] + NADH + H+ (R04969, EC 1.3.1.9). Catalysed by enoyl-[acyl-carrier protein] reductase I: Desaf_3205. Alternatively: Hexadecanoyl-[acp] + NADP+ <=> trans-Hexadec-2-enoyl-[acp] + NADPH + H+ (R04970, EC 1.3.1.10). Catalysed by enoyl-[acyl-carrier protein] reductase I: Desaf_3205.

[Reaction sequence 2]
1. Sedoheptulose 7-phosphate <=> D-glycero-beta-D-manno-Heptose 7-phosphate (R05645, EC 5.3.1.28). Catalysed by D-sedoheptulose 7-phosphate isomerase: Desaf_0620.
2. D-glycero-beta-D-manno-Heptose 7-phosphate <=> D-glycero-beta-D-manno-Heptose 1,7-bisphosphate. ATP + D-glycero-beta-D-manno-Heptose 7-phosphate <=> ADP + D-glycero-beta-D-manno-Heptose 1,7-bisphosphate (R05646, EC 2.7.1.167). Catalysed by D-glycero-beta-D-manno-heptose-7-phosphate kinase: Desaf_1074.
3. D-glycero-beta-D-manno-Heptose 1,7-bisphosphate <=> D-glycero-beta-D-manno-Heptose 1-phosphate. D-glycero-beta-D-manno-Heptose 1,7-bisphosphate + H2O <=> D-glycero-beta-D-manno-Heptose 1-phosphate + Orthophosphate (R05647, EC 3.1.3.82). Catalysed by D-glycero-D-manno-heptose 1,7-bisphosphate phosphatase: Desaf_2507.
4. D-glycero-beta-D-manno-Heptose 1-phosphate <=> ADP-D-glycero-beta-D-manno-heptose. ATP + D-glycero-beta-D-manno-Heptose 1-phosphate <=> Diphosphate + ADP-D-glycero-beta-D-manno-heptose (R05644, EC 2.7.7.70). Catalysed by D-glycero-beta-D-manno-heptose 1-phosphate adenylyltransferase: Desaf_1554.
5. ADP-D-glycero-beta-D-manno-heptose <=> ADP-L-glycero-beta-D-manno-heptose (R05176, EC 5.1.3.20). Catalysed by ADP-L-glycero-D-manno-heptose 6-epimerase: Desaf_1451.

[Reaction sequence 3]
1. D-Ribulose 5-phosphate <=> D-Arabinose 5-phosphate. D-Arabinose 5-phosphate <=> D-Ribulose 5-phosphate (R01530, EC 5.3.1.13). Catalysed by arabinose-5-phosphate isomerase: Desaf_0110.
2. D-Arabinose 5-phosphate <=> 3-Deoxy-D-manno-octulosonate 8-phosphate. 3-Deoxy-D-manno-octulosonate 8-phosphate + Orthophosphate <=> Phosphoenolpyruvate + D-Arabinose 5-phosphate + H2O (R03254, EC 2.5.1.55). Catalysed by 2-dehydro-3-deoxyphosphooctonate aldolase (KDO 8-P synthase): Desaf_0262.
3. 3-Deoxy-D-manno-octulosonate 8-phosphate <=> 3-Deoxy-D-manno-octulosonate. 3-Deoxy-D-manno-octulosonate 8-phosphate + H2O <=> 3-Deoxy-D-manno-octulosonate + Orthophosphate (R03350, EC 3.1.3.45). Catalysed by 3-deoxy-D-manno-octulosonate 8-phosphate phosphatase (KDO 8-P phosphatase): Desaf_3173.
4. 3-Deoxy-D-manno-octulosonate <=> CMP-3-deoxy-D-manno-octulosonate. CTP + 3-Deoxy-D-manno-octulosonate <=> Diphosphate + CMP-3-deoxy-D-manno-octulosonate (R03351, EC 2.7.7.38). Catalysed by 3-deoxy-manno-octulosonate cytidylyltransferase (CMP-KDO synthetase): Desaf_0139.

[Reaction sequence 4 (genes listed for only part of it)]
1. Oxaloacetate + Acetyl-CoA <=> Citrate. Citrate + CoA <=> Acetyl-CoA + H2O + Oxaloacetate (R00351, EC 2.3.3.3). Catalysed by citrate (Re)-synthase: Desaf_0832.
2. Citrate <=> Isocitrate. Citrate <=> cis-Aconitate + H2O (R01325, EC 4.2.1.3). Catalysed by aconitate hydratase: Desaf_0345. Then: Isocitrate <=> cis-Aconitate + H2O (R01900, EC 4.2.1.3). Catalysed by aconitate hydratase: Desaf_0345. Alternatively: Citrate <=> Isocitrate (R01324, EC 4.2.1.3). Catalysed by aconitate hydratase: Desaf_0345.
3. Isocitrate <=> 2-Oxoglutarate. Reaction R01899 then R00268 or R00267 or R00709.

[Reaction sequence 5]
1. D-Glucose 1-phosphate <=> dTDP-glucose. dTTP + D-Glucose 1-phosphate <=> Diphosphate + dTDP-glucose (R02328, EC 2.7.7.24). Catalysed by glucose-1-phosphate thymidylyltransferase: Desaf_1014, Desaf_1280.
2. dTDP-glucose <=> dTDP-4-oxo-6-deoxy-D-glucose. dTDP-glucose <=> dTDP-4-oxo-6-deoxy-D-glucose + H2O (R06513, EC 4.2.1.46). Catalysed by dTDP-glucose 4,6-dehydratase: Desaf_1013, Desaf_2132.
3. dTDP-4-oxo-6-deoxy-D-glucose <=> dTDP-4-dehydro-beta-L-rhamnose (R06514, EC 5.1.3.13). Catalysed by dTDP-4-dehydrorhamnose 3,5-epimerase: Desaf_0481, Desaf_1015.
4. dTDP-4-dehydro-beta-L-rhamnose <=> dTDP-L-rhamnose. dTDP-L-rhamnose + NADP+ <=> dTDP-4-dehydro-beta-L-rhamnose + NADPH + H+ (R02777, EC 1.1.1.133). Catalysed by dTDP-4-dehydrorhamnose reductase: Desaf_2131.

[Reaction sequence 6 (genes listed for only part of it)]
1. D-Fructose 6-phosphate <=> D-Glucosamine 6-phosphate. L-Glutamine + D-Fructose 6-phosphate <=> L-Glutamate + D-Glucosamine 6-phosphate (R00768, EC 2.6.1.16). Catalysed by glutamine---fructose-6-phosphate transaminase (isomerizing): Desaf_1564.
2. D-Glucosamine 6-phosphate <=> alpha-D-Glucosamine 1-phosphate. Reaction R02060.
3. alpha-D-Glucosamine 1-phosphate <=> N-Acetyl-alpha-D-glucosamine 1-phosphate. Acetyl-CoA + alpha-D-Glucosamine 1-phosphate <=> CoA + N-Acetyl-alpha-D-glucosamine 1-phosphate (R05332, EC 2.3.1.157). Catalysed by bifunctional UDP-N-acetylglucosamine pyrophosphorylase / glucosamine-1-phosphate N-acetyltransferase: Desaf_1586.
4. N-Acetyl-alpha-D-glucosamine 1-phosphate <=> UDP-N-acetyl-alpha-D-glucosamine. UTP + N-Acetyl-alpha-D-glucosamine 1-phosphate <=> Diphosphate + UDP-N-acetyl-alpha-D-glucosamine (R00416, EC 2.7.7.23). Catalysed by bifunctional UDP-N-acetylglucosamine pyrophosphorylase / glucosamine-1-phosphate N-acetyltransferase: Desaf_1586.
5. UDP-N-acetyl-alpha-D-glucosamine <=> UDP-N-acetyl-3-(1-carboxyvinyl)-D-glucosamine. Phosphoenolpyruvate + UDP-N-acetyl-alpha-D-glucosamine <=> UDP-N-acetyl-3-(1-carboxyvinyl)-D-glucosamine + Orthophosphate (R00660, EC 2.5.1.7). Catalysed by UDP-N-acetylglucosamine 1-carboxyvinyltransferase: Desaf_0070.
6. UDP-N-acetyl-3-(1-carboxyvinyl)-D-glucosamine <=> UDP-N-acetylmuramate. Reaction R03191 or R03192.

[Reaction sequence 7 (genes listed for only part of it)]
1. Chorismate <=> Anthranilate. Chorismate + Ammonia <=> Anthranilate + Pyruvate + H2O (R00985, EC 4.1.3.27). Catalysed by anthranilate synthase component I: Desaf_1876; anthranilate synthase component II: Desaf_1875. Alternatively: Chorismate + L-Glutamine <=> Anthranilate + Pyruvate + L-Glutamate (R00986, EC 4.1.3.27). Catalysed by anthranilate synthase component I: Desaf_1876; anthranilate synthase component II: Desaf_1875.
2. Anthranilate <=> N-(5-Phospho-D-ribosyl)anthranilate. Reaction R01073.
3. N-(5-Phospho-D-ribosyl)anthranilate <=> 1-(2-Carboxyphenylamino)-1-deoxy-D-ribulose 5-phosphate. Reaction R03509.
4. 1-(2-Carboxyphenylamino)-1-deoxy-D-ribulose 5-phosphate <=> Indoleglycerol phosphate. Reaction R03508.
5. Indoleglycerol phosphate <=> L-Tryptophan. L-Serine + Indoleglycerol phosphate <=> L-Tryptophan + D-Glyceraldehyde 3-phosphate + H2O (R02722, EC 4.2.1.20). Catalysed by tryptophan synthase alpha chain: Desaf_1870.

[Reaction sequence 8]
1. Dimethylallyl diphosphate + Isopentenyl diphosphate <=> Geranyl diphosphate. Dimethylallyl diphosphate + Isopentenyl diphosphate <=> Diphosphate + Geranyl diphosphate (R01658, EC 2.5.1.1). Catalysed by geranylgeranyl diphosphate synthase, type II: Desaf_2969.
2. Geranyl diphosphate + Isopentenyl diphosphate <=> trans,trans-Farnesyl diphosphate. Geranyl diphosphate + Isopentenyl diphosphate <=> Diphosphate + trans,trans-Farnesyl diphosphate (R02003, EC 2.5.1.10). Catalysed by geranylgeranyl diphosphate synthase, type II: Desaf_2969.
3. trans,trans-Farnesyl diphosphate + Isopentenyl diphosphate <=> Geranylgeranyl diphosphate. trans,trans-Farnesyl diphosphate + Isopentenyl diphosphate <=> Diphosphate + Geranylgeranyl diphosphate (R02061, EC 2.5.1.29). Catalysed by geranylgeranyl diphosphate synthase, type II: Desaf_2969.

[Reaction sequence 9 (genes listed for only part of it)]
1. L-Glutamate <=> N-Acetyl-L-glutamate. Acetyl-CoA + L-Glutamate <=> CoA + N-Acetyl-L-glutamate (R00259, EC 2.3.1.1). Catalysed by amino-acid N-acetyltransferase: Desaf_2100.
2. N-Acetyl-L-glutamate <=> N-Acetyl-L-glutamate 5-phosphate. ATP + N-Acetyl-L-glutamate <=> ADP + N-Acetyl-L-glutamate 5-phosphate (R02649, EC 2.7.2.8). Catalysed by acetylglutamate kinase: Desaf_2689.
3. N-Acetyl-L-glutamate 5-phosphate <=> N-Acetyl-L-glutamate 5-semialdehyde. Reaction R03443.
4. N-Acetyl-L-glutamate 5-semialdehyde <=> N-Acetylornithine. N-Acetylornithine + 2-Oxoglutarate <=> N-Acetyl-L-glutamate 5-semialdehyde + L-Glutamate (R02283, EC 2.6.1.11). Catalysed by acetylornithine/N-succinyldiaminopimelate aminotransferase: Desaf_0157.
5. N-Acetylornithine <=> L-Ornithine. Reaction R00669 or R02282.

[Reaction sequence 10 (genes listed for only part of it)]
1. D-Fructose 6-phosphate + D-Glyceraldehyde 3-phosphate <=> D-Erythrose 4-phosphate + D-Xylulose 5-phosphate (R01067, EC 2.2.1.1). Catalysed by transketolase: Desaf_2455.
2. D-Erythrose 4-phosphate + D-Fructose 6-phosphate <=> Sedoheptulose 7-phosphate + D-Glyceraldehyde 3-phosphate. Reaction R08575.
3. Sedoheptulose 7-phosphate + D-Glyceraldehyde 3-phosphate <=> D-Ribose 5-phosphate + D-Xylulose 5-phosphate (R01641, EC 2.2.1.1). Catalysed by transketolase: Desaf_2455.
4. D-Xylulose 5-phosphate <=> D-Ribulose 5-phosphate. Reaction R01529.
5. D-Ribulose 5-phosphate <=> D-Ribose 5-phosphate. D-Ribose 5-phosphate <=> D-Ribulose 5-phosphate (R01056, EC 5.3.1.6). Catalysed by ribose 5-phosphate isomerase A: Desaf_0306; ribose 5-phosphate isomerase B: Desaf_2092.

[Reaction sequence 11]
1. alpha-D-Glucose <=> alpha-D-Glucose 6-phosphate. ATP + alpha-D-Glucose <=> ADP + alpha-D-Glucose 6-phosphate (R01786, EC 2.7.1.2). Catalysed by glucokinase: Desaf_1509.
2. alpha-D-Glucose 6-phosphate <=> D-Glucose 1-phosphate. D-Glucose 1-phosphate <=> alpha-D-Glucose 6-phosphate (R00959, EC 5.4.2.2). Catalysed by phosphoglucomutase: Desaf_0487; phosphomannomutase / phosphoglucomutase: Desaf_2414.
3. D-Glucose 1-phosphate <=> UDP-glucose. UTP + D-Glucose 1-phosphate <=> Diphosphate + UDP-glucose (R00289, EC 2.7.7.9). Catalysed by UTP--glucose-1-phosphate uridylyltransferase: Desaf_0875, Desaf_3280.

[Reaction sequence 12]
1. D-Fructose 6-phosphate <=> D-Mannose 6-phosphate. D-Mannose 6-phosphate <=> D-Fructose 6-phosphate (R00772, EC 5.3.1.8). Catalysed by mannose-1-phosphate guanylyltransferase / mannose-6-phosphate isomerase: Desaf_1382.
2. D-Mannose 6-phosphate <=> D-Mannose 1-phosphate (R01818, EC 5.4.2.8). Catalysed by phosphomannomutase / phosphoglucomutase: Desaf_2414.
3. D-Mannose 1-phosphate <=> GDP-mannose. GTP + D-Mannose 1-phosphate <=> Diphosphate + GDP-mannose (R00885, EC 2.7.7.13). Catalysed by mannose-1-phosphate guanylyltransferase / mannose-6-phosphate isomerase: Desaf_1382.

[Reaction sequence 13 (genes listed for only part of it)]
1. Octanoyl-[acp] <=> [Lipoyl-carrier protein E2]-N6-octanoyl-L-lysine. Octanoyl-[acp] + Lipoyl-carrier protein E2 <=> [Lipoyl-carrier protein E2]-N6-octanoyl-L-lysine + Acyl-carrier protein (R12427, EC 2.3.1.181). Catalysed by lipoyl(octanoyl) transferase: Desaf_2111.
2. [Lipoyl-carrier protein E2]-N6-octanoyl-L-lysine <=> Enzyme N6-(dihydrolipoyl)lysine. Reaction R12423.
3. From the substrate of step 1: Octanoyl-[acp] <=> [Glycine cleavage system H]-N6-octanoyl-L-lysine. Octanoyl-[acp] + Glycine cleavage system H <=> [Glycine cleavage system H]-N6-octanoyl-L-lysine + Acyl-carrier protein (R12428, EC 2.3.1.181). Catalysed by lipoyl(octanoyl) transferase: Desaf_2111.
4. [Glycine cleavage system H]-N6-octanoyl-L-lysine <=> Dihydrolipoylprotein. Reaction R12424.

[Reaction sequence 14]
1. GDP-mannose <=> GDP-4-dehydro-6-deoxy-D-mannose. GDP-mannose <=> GDP-4-dehydro-6-deoxy-D-mannose + H2O (R00888, EC 4.2.1.47). Catalysed by GDPmannose 4,6-dehydratase: Desaf_0859.
2. GDP-4-dehydro-6-deoxy-D-mannose <=> GDP-L-fucose. GDP-L-fucose + NADP+ <=> GDP-4-dehydro-6-deoxy-D-mannose + NADPH + H+ (R05692, EC 1.1.1.271). Catalysed by GDP-L-fucose synthase: Desaf_0858.

[Reaction sequence 15]
1. UDP-glucose <=> UDP-glucuronate. UDP-glucose + H2O + 2 NAD+ <=> UDP-glucuronate + 2 NADH + 2 H+ (R00286, EC 1.1.1.22). Catalysed by UDPglucose 6-dehydrogenase: Desaf_2725.
2. UDP-glucuronate <=> UDP-D-galacturonate (R01385, EC 5.1.3.6). Catalysed by UDP-glucuronate 4-epimerase: Desaf_2415.

[Reaction sequence 16 (genes listed for only part of it)]
1. D-Glyceraldehyde 3-phosphate + Pyruvate <=> 1-Deoxy-D-xylulose 5-phosphate. Pyruvate + D-Glyceraldehyde 3-phosphate <=> 1-Deoxy-D-xylulose 5-phosphate + CO2 (R05636, EC 2.2.1.7). Catalysed by 1-deoxy-D-xylulose-5-phosphate synthase: Desaf_2970.
2. 1-Deoxy-D-xylulose 5-phosphate <=> 2-C-Methyl-D-erythritol 4-phosphate. 2-C-Methyl-D-erythritol 4-phosphate + NADP+ <=> 1-Deoxy-D-xylulose 5-phosphate + NADPH + H+ (R05688, EC 1.1.1.267). Catalysed by 1-deoxy-D-xylulose-5-phosphate reductoisomerase: Desaf_2658.
3. 2-C-Methyl-D-erythritol 4-phosphate <=> 4-(Cytidine 5'-diphospho)-2-C-methyl-D-erythritol. 2-C-Methyl-D-erythritol 4-phosphate + CTP <=> 4-(Cytidine 5'-diphospho)-2-C-methyl-D-erythritol + Diphosphate (R05633, EC 2.7.7.60). Catalysed by 2-C-methyl-D-erythritol 4-phosphate cytidylyltransferase / 2-C-methyl-D-erythritol 2,4-cyclodiphosphate synthase: Desaf_2485.
4. 4-(Cytidine 5'-diphospho)-2-C-methyl-D-erythritol <=> 2-Phospho-4-(cytidine 5'-diphospho)-2-C-methyl-D-erythritol. Reaction R05634.
5. 2-Phospho-4-(cytidine 5'-diphospho)-2-C-methyl-D-erythritol <=> 2-C-Methyl-D-erythritol 2,4-cyclodiphosphate. 2-Phospho-4-(cytidine 5'-diphospho)-2-C-methyl-D-erythritol <=> 2-C-Methyl-D-erythritol 2,4-cyclodiphosphate + CMP (R05637, EC 4.6.1.12). Catalysed by 2-C-methyl-D-erythritol 4-phosphate cytidylyltransferase / 2-C-methyl-D-erythritol 2,4-cyclodiphosphate synthase: Desaf_2485.
6. 2-C-Methyl-D-erythritol 2,4-cyclodiphosphate <=> 1-Hydroxy-2-methyl-2-butenyl 4-diphosphate. 2-C-Methyl-D-erythritol 2,4-cyclodiphosphate + 2 Reduced ferredoxin <=> 1-Hydroxy-2-methyl-2-butenyl 4-diphosphate + H2O + 2 Oxidized ferredoxin (R08689, EC 1.17.7.1). Catalysed by (E)-4-hydroxy-3-methylbut-2-enyl-diphosphate synthase: Desaf_2964. Alternatively: 1-Hydroxy-2-methyl-2-butenyl 4-diphosphate + H2O + Oxidized flavodoxin <=> 2-C-Methyl-D-erythritol 2,4-cyclodiphosphate + Reduced flavodoxin (R10859, EC 1.17.7.3). Catalysed by (E)-4-hydroxy-3-methylbut-2-enyl-diphosphate synthase: Desaf_2964.
7. 1-Hydroxy-2-methyl-2-butenyl 4-diphosphate <=> Isopentenyl diphosphate. 1-Hydroxy-2-methyl-2-butenyl 4-diphosphate + 2 Reduced ferredoxin + 2 H+ <=> Isopentenyl diphosphate + 2 Oxidized ferredoxin + H2O (R05884, EC 1.17.7.4). Catalysed by 4-hydroxy-3-methylbut-2-en-1-yl diphosphate reductase: Desaf_0184.
8. Isopentenyl diphosphate <=> Dimethylallyl diphosphate (R01123, EC 5.3.3.2). Catalysed by isopentenyl-diphosphate Delta-isomerase: Desaf_3087.

[Reaction sequence 17 (genes listed for only part of it)]
1. beta-D-Glucose 6-phosphate <=> D-Glucono-1,5-lactone 6-phosphate. Reaction R02736 or R10907.
2. D-Glucono-1,5-lactone 6-phosphate <=> 6-Phospho-D-gluconate. Reaction R02035.
3. 6-Phospho-D-gluconate <=> D-Ribulose 5-phosphate. 6-Phospho-D-gluconate + NADP+ <=> D-Ribulose 5-phosphate + CO2 + NADPH + H+ (R01528, EC 1.1.1.44). Catalysed by 6-phosphogluconate dehydrogenase: Desaf_0287, Desaf_2530. Alternatively: 6-Phospho-D-gluconate + NAD+ <=> D-Ribulose 5-phosphate + CO2 + NADH + H+ (R10221, EC 1.1.1.343). Catalysed by 6-phosphogluconate dehydrogenase: Desaf_0287, Desaf_2530.
4. D-Ribulose 5-phosphate <=> D-Xylulose 5-phosphate. Reaction R01529.
5. From the product of step 3: D-Ribulose 5-phosphate <=> D-Ribose 5-phosphate. Reaction R01056 (Desaf_0306, Desaf_2092), as in step 5 of reaction sequence 10.
6. D-Ribose 5-phosphate + D-Xylulose 5-phosphate <=> Sedoheptulose 7-phosphate + D-Glyceraldehyde 3-phosphate. Reaction R01641 (Desaf_2455), as in step 3 of reaction sequence 10.
7. Sedoheptulose 7-phosphate + D-Glyceraldehyde 3-phosphate <=> D-Erythrose 4-phosphate + D-Fructose 6-phosphate. Reaction R08575.
8. D-Erythrose 4-phosphate + D-Xylulose 5-phosphate <=> D-Fructose 6-phosphate + D-Glyceraldehyde 3-phosphate. Reaction R01067 (Desaf_2455), as in step 1 of reaction sequence 10.
9. D-Fructose 6-phosphate <=> alpha-D-Glucose 6-phosphate. Reaction R13199.
10. alpha-D-Glucose 6-phosphate <=> beta-D-Glucose 6-phosphate. Reaction R02739.

[Reaction sequence 18 (genes listed for only part of it)]
1. UMP <=> UDP. Reaction R00158.
2. UDP <=> UTP. ATP + UDP <=> ADP + UTP (R00156, EC 2.7.4.6). Catalysed by nucleoside-diphosphate kinase: Desaf_2143.
3. UTP <=> CTP. ATP + UTP + Ammonia <=> ADP + Orthophosphate + CTP (R00571, EC 6.3.4.2). Catalysed by CTP synthase: Desaf_3174. Alternatively: ATP + UTP + L-Glutamine + H2O <=> ADP + Orthophosphate + CTP + L-Glutamate (R00573, EC 6.3.4.2). Catalysed by CTP synthase: Desaf_3174.
4. CTP <=> CDP. ATP + CDP <=> ADP + CTP (R00570, EC 2.7.4.6). Catalysed by nucleoside-diphosphate kinase: Desaf_2143.

[Reaction sequence 19 (genes listed for only part of it)]
1. ADP <=> dADP. Reaction R02017.
2. dADP <=> dATP. ATP + dADP <=> ADP + dATP (R01137, EC 2.7.4.6). Catalysed by nucleoside-diphosphate kinase: Desaf_2143.
3. New starting compound: GDP <=> dGDP. Reaction R02019.
4. dGDP <=> dGTP. ATP + dGDP <=> ADP + dGTP (R01857, EC 2.7.4.6). Catalysed by nucleoside-diphosphate kinase: Desaf_2143.
5. New starting compound: CDP <=> dCDP. Reaction R02024.
6. dCDP <=> dCTP. ATP + dCDP <=> ADP + dCTP (R02326, EC 2.7.4.6). Catalysed by nucleoside-diphosphate kinase: Desaf_2143.
7. New starting compound: UDP <=> dUDP. Reaction R02018.
8. dUDP <=> dUTP. ATP + dUDP <=> ADP + dUTP (R02331, EC 2.7.4.6). Catalysed by nucleoside-diphosphate kinase: Desaf_2143.

[Reaction sequence 20 (genes listed for only part of it)]
1. Pimeloyl-[acyl-carrier protein] <=> 8-Amino-7-oxononanoate. Pimeloyl-[acyl-carrier protein] + L-Alanine <=> 8-Amino-7-oxononanoate + Acyl-carrier protein + CO2 (R10124, EC 2.3.1.47). Catalysed by 8-amino-7-oxononanoate synthase: Desaf_0990.
2. New starting compound: Pimeloyl-CoA <=> 8-Amino-7-oxononanoate. Pimeloyl-CoA + L-Alanine <=> 8-Amino-7-oxononanoate + CoA + CO2 (R03210, EC 2.3.1.47). Catalysed by 8-amino-7-oxononanoate synthase: Desaf_0990.
3. 8-Amino-7-oxononanoate <=> 7,8-Diaminononanoate. S-Adenosyl-L-methionine + 8-Amino-7-oxononanoate <=> S-Adenosyl-4-methylthio-2-oxobutanoate + 7,8-Diaminononanoate (R03231, EC 2.6.1.62). Catalysed by adenosylmethionine---8-amino-7-oxononanoate aminotransferase: Desaf_0930.
4. 7,8-Diaminononanoate <=> Dethiobiotin. Reaction R03182.
5. Dethiobiotin <=> Biotin. Dethiobiotin + Sulfur donor + 2 S-Adenosyl-L-methionine + 2 e- + 2 H+ <=> Biotin + 2 L-Methionine + 2 5'-Deoxyadenosine (R01078, EC 2.8.1.6). Catalysed by biotin synthase: Desaf_2294.

[Reaction sequence 21 (genes listed for only part of it)]
1. D-Glucose 1-phosphate <=> ADP-glucose. Reaction R00948.
2. ADP-glucose <=> Amylose. ADP-glucose + Amylose <=> ADP + Amylose (R02421, EC 2.4.1.21). Catalysed by starch synthase: Desaf_0147.

Name of this pathway: Metabolic pathways - Desulfocurvibacter africanus subsp. africanus
KEGG pathway daf01100
Class: Pathway map
